SRR9206426.asm1 (Gibbons-Lab/2021_microbiome_course_data): Folate Metabolism
Organism: an organism or community that the file does not name
17 reactions and 18 genes.
The model file names no subsystems; reactions are grouped by the subsystem or pathway that their identifiers have in BiGG, VMH, KEGG or MetaCyc, so a group may be only a fragment of its pathway.

- 2-Amino-4-hydroxy-6-(erythro-1,2,3-trihydroxypropyl)dihydropteridine triphosphate + 3 H2O -> Dihydroneopterin + 2 H+ + 3 Phosphate in the cytosol. Alkaline phosphatase  Dihydroneopterin (EC 3.1.3.1), encoded by k141_47_76.
- Folate + NADPH + H+ -> 7,8-Dihydrofolate + NADP+ in the cytosol. Folate reductase (EC 1.5.1.3), encoded by k141_18_23.
- Glycolaldehyde + H2O + NAD+ -> Glycolate + 2 H+ + NADH in the cytosol. Glycolaldehyde dehydrogenase (EC 1.2.1.21), encoded by k141_44_79.
- 2 Amino 4 hydroxy 6 hydroxymethyl 7 8 dihydropteridine + ATP -> 2 Amino 4 hydroxy 6 hydroxymethyl 7 8 dihydropteridine diphosphate + AMP + H+ in the cytosol. 2-amino-4-hydroxy-6-hydroxymethyldihydropteridine diphosphokinase, encoded by k141_44_167 or k141_8_82.
- 2 Amino 4 hydroxy 6 hydroxymethyl 7 8 dihydropteridine diphosphate + 4-Aminobenzoate -> Dihydropteroate + Diphosphate in the cytosol. Dihydropteroate synthase (EC 2.5.1.15), encoded by k141_47_106.
- 5-Formyltetrahydrofolate + H+ -> H2O + 5,10-Methenyltetrahydrofolate in the cytosol. Aminomethyltransferase (EC 2.1.2.10), encoded by k141_37_163.
- H2O + 5,10-Methenyltetrahydrofolate <-> 10-Formyltetrahydrofolate + H+ in the cytosol. Methenyltetrahydrofolate cyclohydrolase (EC 1.5.1.15, 3.5.4.9), encoded by k141_15_18 or k141_4_31.
- 10-Formyltetrahydrofolate + H2O -> Formate + H+ + 5,6,7,8-Tetrahydrofolate in the cytosol. Formyltetrahydrofolate deformylase (EC 3.5.1.10), encoded by k141_11_26.
- ATP + Formate + 5,6,7,8-Tetrahydrofolate -> 10-Formyltetrahydrofolate + ADP + Phosphate in the cytosol. Formate-tetrahydrofolate ligase (EC 6.3.4.3), encoded by k141_15_18 or k141_4_31.
- Glycine + NAD+ + 5,6,7,8-Tetrahydrofolate -> CO2 + 5,10-Methylenetetrahydrofolate + NADH + Ammonium in the cytosol. Glycine Cleavage System (EC 1.4.4.2, 1.8.1.4, 2.1.2.10), encoded by k141_41_54 or (k141_37_163 and k141_41_54 and k141_44_153 and k141_49_104).
- 5,10-Methylenetetrahydrofolate + NADP+ <-> 5,10-Methenyltetrahydrofolate + NADPH in the cytosol. Methylenetetrahydrofolate dehydrogenase (NADP) (EC 1.5.1.5), encoded by k141_15_18 or k141_4_31.
- H2O + 5,10-Methenyltetrahydrofolate -> 10-Formyltetrahydrofolate + H+ in the cytosol. Methenyltetrahydrofolate cyclohydrolase (EC 1.5.1.15, 3.5.4.9), encoded by k141_4_31.
- H2O + 5,10-Methenyltetrahydrofolate -> 5-Formyltetrahydrofolate + H+ in the cytosol. Tetrahydrofolate aminomethyltransferase (EC 2.1.2.10), encoded by k141_15_16.
- 5-Formyltetrahydrofolate + ATP -> ADP + 5,10-Methenyltetrahydrofolate + Phosphate in the cytosol. 5 formethyltetrahydrofolate cyclo ligase (EC 6.3.3.2), encoded by k141_12_61.
- 5,10-Methylenetetrahydrofolate + NAD+ -> 5,10-Methenyltetrahydrofolate + NADH in the cytosol. Methylenetetrahydrofolate dehydrogenase  NAD (EC 1.5.1.15), encoded by k141_15_150 or k141_4_31.
- 2 H+ + 5,10-Methylenetetrahydrofolate + NADH -> 5-Methyltetrahydrofolate + NAD+ in the cytosol. 5,10-methylenetetrahydrofolate reductase (NADH) (EC 1.5.1.20), encoded by k141_47_2.
- 2 H+ + 5,10-Methylenetetrahydrofolate + NADPH -> 5-Methyltetrahydrofolate + NADP+ in the cytosol. 5 10 methylenetetrahydrofolatereductase  NADPH (EC 1.5.1.20), encoded by k141_47_2 or k141_49_366.

Genes: k141_47_76, k141_47_106, k141_18_23, k141_37_163, k141_12_61, k141_11_26, k141_15_18, k141_4_31, k141_44_79, k141_41_54, k141_44_153, k141_49_104, k141_44_167, k141_8_82, k141_15_150, k141_47_2, k141_49_366, k141_15_16